One subsystem of filtered-Reactions.tbl (DriesClose/Validation-PaRMMoSaHN), a genome-scale metabolic model of an organism or community that the file does not name: 3 reactions and 1 gene.

reaction | equation | compartment | EC | gene rule | PMID
S-Adenosyl-L-methionine:ethanolamine-phosphate N-methyltransferase | S-Adenosyl-L-methionine + Phosphoethanolamine ⇌ H+ + S-Adenosyl-homocysteine + N-Methylethanolamine phosphate | cytosol | 2.1.1.103 | EABAIN_05290 | -
S-Adenosyl-L-methionine:phosphodimethylethanolamine N-methyltransferase | H+ + S-Adenosyl-homocysteine + Phosphocholine → S-Adenosyl-L-methionine + Phosphodimethylethanolamine | cytosol | 2.1.1.103 | EABAIN_05290 | -
S-Adenosyl-L-methionine:methylethanolamine phosphate N-methyltransferase | S-Adenosyl-L-methionine + N-Methylethanolamine phosphate → H+ + S-Adenosyl-homocysteine + Phosphodimethylethanolamine | cytosol | 2.1.1.103 | EABAIN_05290 | -

Subsystem: choline biosynthesis I